De Novo Triacylglycerol Biosynthesis TG(i-24:0/i-18:0/17:0) (SMP0043153, PW044057)

Organism: Homo sapiens
Category: Metabolic

Summary:
A triglyceride (TG, triacylglycerol, TAG, or triacylglyceride) is an ester derived from glycerol and three fatty acids. Triglycerides are the main constituents of body fat in humans and other animals, as well as vegetable fat. They are also present in the blood to enable the bidirectional transference of adipose fat and blood glucose from the liver, and are a major component of human skin oils. (Wikipedia) De novo biosynthesis of triglycerides is also known as the phosphatidic acid pathway, and it is mainly associated with the liver and adipose tissue. All membrane-localized enzymes are coloured dark green in the image. First, dihydroxyacetone phosphate (or glycerone phosphate) from glycolysis is used by the cytosolic enzyme glycerol-3-phosphate dehydrogenase [NAD(+)] to synthesize sn-glycerol 3-phosphate. Second, the mitochondrial outer membrane enzyme glycerol-3-phosphate acyltransferase esterifies an acyl-group to the sn-1 position of sn-glycerol 3-phosphate to form 1-acyl-sn-glycerol 3-phosphate (lysophosphatidic acid or LPA). The next three steps are localized to the endoplasmic reticulum membrane. The enzyme 1-acyl-sn-glycerol-3-phosphate acyltransferase converts LPA into phosphatidic acid (1,2-diacyl-sn-glycerol 3-phosphate) by esterifying an acyl-group to the sn-2 position of the glycerol backbone. Next, magnesium-dependent phosphatidate phosphatase catalyzes the conversion of phosphatidic acid into diacylglycerol. Last, the enzyme diacylglycerol O-acyltransferase synthesizes triacylglycerol from diacylglycerol and a fatty acyl-CoA.

Reactions:
1. NADH + Dihydroxyacetone phosphate + Hydrogen Ion => NAD + Glycerol 3-phosphate; catalysed by Glycerol-3-phosphate dehydrogenase [NAD(+)], cytoplasmic (GPD1)
2. Isotetracosanoyl-CoA + Glycerol 3-phosphate => Coenzyme A + LPA(i-24:0/0:0); catalysed by Glycerol-3-phosphate acyltransferase 1, mitochondrial (GPAM)
3. Isooctadecanoyl-CoA + LPA(i-24:0/0:0) => Coenzyme A + PA(i-24:0/i-18:0); catalysed by 1-acyl-sn-glycerol-3-phosphate acyltransferase alpha (AGPAT1)
4. Water + PA(i-24:0/i-18:0) => DG(i-24:0/i-18:0/0:0) + Phosphate; catalysed by Phosphatidate phosphatase LPIN1 (LPIN1)
5. Heptadecanoyl-CoA + DG(i-24:0/i-18:0/0:0) => Coenzyme A + TG(i-24:0/i-18:0/17:0); catalysed by Diacylglycerol O-acyltransferase 1 (DGAT1)

Linked pathways:
Glycolysis via Dihydroxyacetone phosphate

Proteins:
Glycerol-3-phosphate acyltransferase 1, mitochondrial (GPAM, Q9HCL2); Glycerol-3-phosphate dehydrogenase [NAD(+)], cytoplasmic (GPD1, P21695); 1-acyl-sn-glycerol-3-phosphate acyltransferase alpha (AGPAT1, Q99943); Diacylglycerol O-acyltransferase 1 (DGAT1, O75907); Phosphatidate phosphatase LPIN1 (LPIN1, Q14693)

Metabolites:
Coenzyme A; DG(i-24:0/i-18:0/0:0); Dihydroxyacetone phosphate; Glycerol 3-phosphate; Heptadecanoyl-CoA; Hydrogen Ion; Isooctadecanoyl-CoA; Isotetracosanoyl-CoA; LPA(i-24:0/0:0); NAD; NADH; PA(i-24:0/i-18:0); Phosphate; TG(i-24:0/i-18:0/17:0); Water

References:
PMID 18238778, PMID 21873652, PMID 16214399, PMID 8944226, PMID 24549054, PMID 7772607, PMID 14702039, PMID 17974005